pyruvate fermentation to acetate VIII in an organism or community that the file does not name
Subsystem of filtered-Reactions.tbl (DriesClose/Validation-PaRMMoSaHN), a genome-scale metabolic model of an organism or community that the file does not name. It holds 6 reactions and 4 genes.

1. pyruvate:thiamin diphosphate acetaldehydetransferase (decarboxylating) (rxn00011_c0), EC 2.2.1.6, 4.1.3.18
   H+ + Pyruvate + TPP → CO2 + 2-Hydroxyethyl-ThPP  (cytosol)
   Genes: BCPNCO_16165 or BCPNCO_18665 or BCPNCO_19235

2. rxn00544 (rxn00544_c0), EC 4.1.1.1
   TPP + Acetaldehyde ⇌ 2-Hydroxyethyl-ThPP  (cytosol)
   Genes: BCPNCO_19235

3. pyruvate carboxy-lyase (acetaldehyde-forming) (rxn00168_c0), EC 4.1.1.1
   H+ + Pyruvate → CO2 + Acetaldehyde  (cytosol)
   Genes: BCPNCO_19235

4. Acetaldehyde:NADP+ oxidoreductase (rxn00507_c0), EC 1.2.1.5
   H2O + NADP + Acetaldehyde → 2 H+ + NADPH + Acetate  (cytosol)
   Genes: BCPNCO_18690

5. 6-Oxohexanoate:NADP oxidoreductase (rxn03455_c0), EC 1.2.1.63
   H2O + NADP + 6-Oxohexanoate ⇌ 2 H+ + NADPH + Adipate  (cytosol)
   Genes: BCPNCO_18690

6. 4-Methyl-2-oxopentanoate decarboxylase (rxn13209_c0), EC 4.1.1.1
   H+ + 4MOP → CO2 + 3-Methylbutanal  (cytosol)
   Genes: BCPNCO_19235